One subsystem of iUMN146_1321 (pascalaldo/bigg_models_data), a genome-scale metabolic model of an organism or community that the file does not name: 46 reactions and 25 genes.
The model file names no subsystems; reactions are grouped by the subsystem or pathway that their identifiers have in BiGG, VMH, KEGG or MetaCyc, so a group may be only a fragment of its pathway.

reaction | equation | compartment | EC | gene rule | PMID
1,4-alpha-D-glucan transport via diffusion (extracellular to periplasm) irreversible | 1,4-alpha-D-glucan [extracellular space] → 1,4-alpha-D-glucan [periplasm] | several | 2.4.1.161 | UM146_20300 | -
N-acetylneuraminate transport via diffusion (extracellular to periplasm) | N-Acetylneuraminate [extracellular space] ⇌ N-Acetylneuraminate [periplasm] | several | - | UM146_22240 or UM146_12900 or UM146_05725 | -
adenosine transport via diffusion (extracellular to periplasm) | Adenosine [extracellular space] ⇌ Adenosine [periplasm] | several | - | UM146_15305 | -
Adenosylcobalimin transport via ton system (extermal) | Adenosylcobalamin [extracellular space] + H+ [periplasm] → Adenosylcobalamin [periplasm] + H+ [cytosol] | several | - | UM146_20105 and (UM146_10810 and UM146_01340 and UM146_01335) | -
aerobactin secretion (to extracellular) | aerobactin minus Fe3 [periplasm] + H+ [periplasm] → aerobactin minus Fe3 [extracellular space] + H+ [cytosol] | several | - | - | -
aerobactin transport via ton system (extracellular) | Aerobactin [extracellular space] + H+ [periplasm] → Aerobactin [periplasm] + H+ [cytosol] | several | - | - | -
Cobinamide transport via ton system (extermal) | Cobinamide [extracellular space] + H+ [periplasm] → Cobinamide [periplasm] + H+ [cytosol] | several | - | UM146_20105 and (UM146_10810 and UM146_01340 and UM146_01335) | -
Cob(1)alamin transport via ton system (extermal) | Cob(I)alamin [extracellular space] + H+ [periplasm] → Cob(I)alamin [periplasm] + H+ [cytosol] | several | - | UM146_20105 and (UM146_10810 and UM146_01340 and UM146_01335) | -
Chloramphenicol transport via TolC system | Chloramphenicol [periplasm] + H+ [periplasm] → Chloramphenicol [extracellular space] + H+ [cytosol] | several | - | UM146_15045 and UM146_04320 and UM146_01130 | -
Coprogen transport via ton system (extracellular) | coprogen [extracellular space] + H+ [periplasm] → coprogen [periplasm] + H+ [cytosol] | several | - | UM146_11815 and (UM146_10810 and UM146_01340 and UM146_01335) | -
copper transport out via proton antiport | Cu+ [cytosol] + H+ [extracellular space] → Cu+ [extracellular space] + H+ [cytosol] | several | - | UM146_14655 and UM146_14650 and UM146_14645 and UM146_14640 | -
deoxyadenosine transport via diffusion (extracellular to periplasm) | Deoxyadenosine [extracellular space] ⇌ Deoxyadenosine [periplasm] | several | - | UM146_15305 | -
deoxycytidine transport via diffusion (extracellular to periplasm) | Deoxycytidine [extracellular space] ⇌ Deoxycytidine [periplasm] | several | - | UM146_15305 | -
Fatty acid (dodecanoate) transport via facilitated irreversible diffusion (extracellular to periplasm) | Dodecanoate (n-C12:0) [extracellular space] → Dodecanoate (n-C12:0) [periplasm] | several | - | UM146_05095 | -
Doxorubicin transport via TolC system | doxorubicin [periplasm] + H+ [periplasm] → doxorubicin [extracellular space] + H+ [cytosol] | several | - | UM146_15045 and UM146_04320 and UM146_01130 | -
deoxyuridine transport via diffusion (extracellular to periplasm) | Deoxyuridine [extracellular space] ⇌ Deoxyuridine [periplasm] | several | - | UM146_15305 | -
ferric 2,3-dihydroxybenzoylserine transport via ton system (extracellular) | ferric 2,3-dihydroxybenzoylserine [extracellular space] + H+ [periplasm] → ferric 2,3-dihydroxybenzoylserine [periplasm] + H+ [cytosol] | several | - | (UM146_13620 and (UM146_10810 and UM146_01340 and UM146_01335)) or (UM146_06015 and (UM146_10810 and UM146_01340 and UM146_01335)) | -
Fe(III)hydroxamine transport via ton system (extracellular) | Fe(III)hydroxamate [extracellular space] + H+ [periplasm] → Fe(III)hydroxamate [periplasm] + H+ [cytosol] | several | - | UM146_23565 and (UM146_10810 and UM146_01340 and UM146_01335) | -
ferrichrome transport via ton system (extracellular) | Ferrichrome [extracellular space] + H+ [periplasm] → Ferrichrome [periplasm] + H+ [cytosol] | several | - | UM146_23565 and (UM146_10810 and UM146_01340 and UM146_01335) | -
Fe-enterobactin transport via ton system (extracellular) | Fe-enterobactin [extracellular space] + H+ [periplasm] → Fe-enterobactin [periplasm] + H+ [cytosol] | several | - | UM146_14590 and (UM146_10810 and UM146_01340 and UM146_01335) | -
ferroxamine transport via ton system (extracellular) | ferroxamine [extracellular space] + H+ [periplasm] → ferroxamine [periplasm] + H+ [cytosol] | several | - | UM146_23565 and (UM146_10810 and UM146_01340 and UM146_01335) | -
Fusidic acid transport via TolC system | fusidic acid [periplasm] + H+ [periplasm] → fusidic acid [extracellular space] + H+ [cytosol] | several | - | UM146_15045 and UM146_04320 and UM146_01130 | -
Guanine transport via diffusion (extracellular to periplasm) | Guanine [extracellular space] ⇌ Guanine [periplasm] | several | - | UM146_15305 | -
Hexadecanoate transport via facilitated irreversible diffusion (extracellular to periplasm) | Hexadecanoate (n-C16:0) [extracellular space] → Hexadecanoate (n-C16:0) [periplasm] | several | - | UM146_05095 | -
Hexadecenoate transport via facilitated irreversible diffusion (extracellular to periplasm) | Hexadecenoate (n-C16:1) [extracellular space] → Hexadecenoate (n-C16:1) [periplasm] | several | - | UM146_05095 | -
inosine transport via diffusion (extracellular to periplasm) | Inosine [extracellular space] ⇌ Inosine [periplasm] | several | - | UM146_15305 | -
maltohexaose transport via diffusion (extracellular to periplasm) irreversible | Maltohexaose [extracellular space] → Maltohexaose [periplasm] | several | - | UM146_20300 | -
maltopentaoseMaltotriose transport via diffusion (extracellular to periplasm) irreversible | Maltopentaose [extracellular space] → Maltopentaose [periplasm] | several | - | UM146_20300 | -
Maltotriose transport via diffusion (extracellular to periplasm) irreversible | Maltotriose [extracellular space] → Maltotriose [periplasm] | several | - | UM146_20300 | -
maltotetraoseMaltotriose transport via diffusion (extracellular to periplasm) irreversible | Maltotetraose [extracellular space] → Maltotetraose [periplasm] | several | - | UM146_20300 | -
maltoseMaltotriose transport via diffusion (extracellular to periplasm) irreversible | Maltose [extracellular space] → Maltose [periplasm] | several | - | UM146_20300 | -
Minocycline transport via TolC system | H+ [periplasm] + minocycline [periplasm] → H+ [cytosol] + minocycline [extracellular space] | several | - | UM146_15045 and UM146_04320 and UM146_01130 | -
myo-inositol phosphate transport via diffusion (extracellular to periplasm) | myo-Inositol hexakisphosphate [extracellular space] → myo-Inositol hexakisphosphate [periplasm] | several | - | - | -
Octadecanoate transport via facilitated irreversible diffusion (extracellular to periplasm) | octadecanoate (n-C18:0) [extracellular space] → octadecanoate (n-C18:0) [periplasm] | several | - | UM146_05095 | -
Octadecenoate (n-C18:1) transport via facilitated irreversible diffusion (extracellular to periplasm) | octadecenoate (n-C18:1) [extracellular space] → octadecenoate (n-C18:1) [periplasm] | several | - | UM146_05095 | -
protoheme transport irreversible out via diffusion (periplasm to extracellular) | Protoheme [periplasm] → Protoheme [extracellular space] | several | - | - | -
Tetradecanoate transport via facilitated irreversible diffusion (extracellular to periplasm) | tetradecanoate (n-C14:0) [extracellular space] → tetradecanoate (n-C14:0) [periplasm] | several | - | UM146_05095 | -
Tetradecenoate transport via facilitated irreversible diffusion (extracellular to periplasm) | tetradecenoate (n-C14:1) [extracellular space] → tetradecenoate (n-C14:1) [periplasm] | several | - | UM146_05095 | -
Tetracycline transport via TolC system | H+ [periplasm] + tetracycline [periplasm] → H+ [cytosol] + tetracycline [extracellular space] | several | - | UM146_15045 and UM146_04320 and UM146_01130 | -
uridine transport via diffusion (extracellular to periplasm) | Uridine [extracellular space] ⇌ Uridine [periplasm] | several | - | UM146_15305 | -
Salmochelin S4 Fe III transport via ton system extracellular | H+ [periplasm] + Salmochelin-S4-Fe-III [extracellular space] → H+ [cytosol] + Salmochelin-S4-Fe-III [periplasm] | several | - | (UM146_06015 or UM146_12315) and (UM146_10810 and UM146_01340 and UM146_01335) | -
4-hydroxyphenylacetate transport via diffusion (extracellular to periplasm) | 4-Hydroxyphenylacetate [extracellular space] ⇌ 4-Hydroxyphenylacetate [periplasm] | several | - | UM146_16010 or UM146_12900 or UM146_10035 or UM146_05725 | -
Novobiocin transport via diffusion (extracellular to periplasm) | novobiocin [extracellular space] ⇌ novobiocin [periplasm] | several | - | none (spontaneous) | -
Novobiocin transport via TolC system | H+ [periplasm] + novobiocin [periplasm] → H+ [cytosol] + novobiocin [extracellular space] | several | - | UM146_15045 and UM146_04320 and UM146_01130 | -
Rifampin transport via diffusion (extracellular to periplasm) | rifampin [extracellular space] ⇌ rifampin [periplasm] | several | - | none (spontaneous) | -
Rifampin transport via TolC system | H+ [periplasm] + rifampin [periplasm] → H+ [cytosol] + rifampin [extracellular space] | several | - | UM146_15045 and UM146_04320 and UM146_01130 | -

Genes: UM146_20300, UM146_22240, UM146_12900, UM146_05725, UM146_15305, UM146_20105, UM146_10810, UM146_01340, UM146_01335, UM146_15045, UM146_04320, UM146_01130, UM146_11815, UM146_14655, UM146_14650, UM146_14645, UM146_14640, UM146_05095, UM146_13620, UM146_06015, UM146_23565, UM146_14590, UM146_12315, UM146_16010, UM146_10035

Subsystem: Transport, Outer Membrane